One subsystem of Path2Models BMID000000141798, a genome-scale metabolic model of Colwellia psychrerythraea (strain 34H / ATCC BAA-681): 29 reactions and 38 genes.
The model assigns no subsystems; reactions are grouped by the KEGG pathway of their KEGG reaction, so a group may be only a fragment of its pathway. Arrows are two-way because the pipeline did not curate directions.

1. dihydrofolate:NAD+ oxidoreductase, EC 1.5.1.3
   H(+) + NADH(2-) + folate <=> dihydrofolate(2-) + NAD(+)  (intracellular)
   Genes: CPS_4505

2. 5,6,7,8-tetrahydrofolate:NAD+ oxidoreductase, EC 1.5.1.3
   H(+) + NADH(2-) + dihydrofolate(2-) <=> (6S)-5,6,7,8-tetrahydrofolate + NAD(+)  (intracellular)
   Genes: CPS_4505

3. 5,6,7,8-tetrahydrofolate:NAD+ oxidoreductase, EC 1.5.1.3
   2 H(+) + 2 NADH(2-) + folate <=> (6S)-5,6,7,8-tetrahydrofolate + 2 NAD(+)  (intracellular)
   Genes: CPS_4505

4. 5,6,7,8-tetrahydrofolate:NADP+ oxidoreductase, EC 1.5.1.3
   H(+) + dihydrofolate(2-) + NADPH <=> NADP(+) + (6S)-5,6,7,8-tetrahydrofolate  (intracellular)
   Genes: CPS_4505 or MetaCyc_GI48_4506_MONOMER

5. dihydrofolate:NADP+ oxidoreductase, EC 1.5.1.3
   H(+) + NADPH + folate <=> dihydrofolate(2-) + NADP(+)  (intracellular)
   Genes: CPS_4505

6. 7,8-dihydropteroate:L-glutamate ligase (ADP-forming), EC 6.3.2.12, 6.3.2.17
   H(+) + dihydrofolate(2-) + ADP + phosphate <=> ATP + L-glutamate + 7,8-dihydropteroate  (intracellular)
   Genes: CPS_3801 or MetaCyc_GI48_3801_MONOMER

7. 2-amino-4-hydroxy-6-hydroxymethyl-7,8-dihydropteridine-diphosphate:4-aminobenzoate 2-amino-4-hydroxydihydropteridine-6-methenyltransferase, EC 2.5.1.15
   2-Amino-4-hydroxy-6-hydroxymethyl-7,8-dihydropteridine diphosphate + 4-aminobenzoate <=> diphosphate(3-) + 7,8-dihydropteroate  (intracellular)
   Genes: CPS_3451 or MetaCyc_GI48_3451_MONOMER

8. 2-amino-4-hydroxy-6-hydroxymethyl-7,8-dihydropteridine:4-aminobenzoate 2-amino-4-hydroxydihydropteridine-6-methenyltransferase, EC 2.5.1.15
   H2O + 7,8-dihydropteroate <=> 4-aminobenzoate + 2-amino-6-(hydroxymethyl)-7,8-dihydropteridin-4-ol  (intracellular)
   Genes: CPS_3451

9. ATP:2-amino-4-hydroxy-6-hydroxymethyl-7,8-dihydropteridine 6'-pyrophosphotransferase, EC 2.7.6.3
   H(+) + 2-Amino-4-hydroxy-6-hydroxymethyl-7,8-dihydropteridine diphosphate + AMP <=> ATP + 2-amino-6-(hydroxymethyl)-7,8-dihydropteridin-4-ol  (intracellular)
   Genes: CPS_2675 or CPS_4311 or CPS_4341 or MetaCyc_GI48_2675_MONOMER or MetaCyc_GI48_4312_MONOMER or MetaCyc_GI48_4342_MONOMER

10. 2-amino-4-hydroxy-6-(D-erythro-1,2,3-trihydroxypropyl)-7,8-dihydropteridine glycolaldehyde-lyase, EC 4.1.2.25
   7,8-dihydroneopterin <=> glycolaldehyde + 2-amino-6-(hydroxymethyl)-7,8-dihydropteridin-4-ol  (intracellular)
   Genes: CPS_4340 or MetaCyc_GI48_4341_MONOMER

11. 4-amino-4-deoxychorismate pyruvate-lyase, EC 4.1.3.38
   H(+) + pyruvate + 4-aminobenzoate <=> 4-amino-4-deoxychorismate(1-)  (intracellular)
   Genes: CPS_2300 or MetaCyc_GI48_2300_MONOMER

12. chorismate:L-glutamine aminotransferase, EC 2.6.1.85
   chorismate(2-) + L-glutamine zwitterion <=> 4-amino-4-deoxychorismate(1-) + L-glutamate  (intracellular)
   Genes: CPS_0638 or CPS_3614 or MetaCyc_GI48_3614_MONOMER

13. Tetrahydrofolyl-[Glu](n):L-glutamate gamma-ligase (ADP-forming), EC 6.3.2.17
   Tetrahydrofolyl-[Glu](n) + ATP + L-glutamate <=> Tetrahydrofolyl-[Glu](n) + ADP + phosphate  (intracellular)
   Genes: CPS_3801

14. Tetrahydrofolate:L-glutamate gamma-ligase (ADP-forming), EC 6.3.2.17
   ATP + (6S)-5,6,7,8-tetrahydrofolate + L-glutamate <=> a tetrahydrofolate-glutamate + ADP + phosphate  (intracellular)
   Genes: CPS_3801

15. GTP 8,9-lyase (cyclic pyranopterin monophosphate-forming), EC 4.1.99.18
   H2O + GTP <=> diphosphate(3-) + cyclic pyranopterin monophosphate hydrate  (intracellular)
   Genes: CPS_4633 or CPS_4636

16. R09395
   cyclic pyranopterin monophosphate hydrate + 2 a sulfur acceptor <=> Molybdopterin  (intracellular)
   Genes: CPS_4637 or CPS_4638

17. R04638, EC 3.6.1.-, 3.6.1.n4
   H2O + 7,8-dihydroneopterin 3'-triphosphate(4-) <=> H(+) + diphosphate(3-) + 7,8-dihydroneopterin 3'-phosphate(2-)  (intracellular)

18. R04621, EC 3.6.1.-
   phosphate + 7,8-dihydroneopterin <=> 7,8-dihydroneopterin 3'-phosphate(2-) + H2O  (intracellular)

19. 5,6,7,8-tetrahydrofolate:NADP+ oxidoreductase, EC 1.5.1.3
   2 H(+) + 2 NADPH + folate <=> 2 NADP(+) + (6S)-5,6,7,8-tetrahydrofolate  (intracellular)
   Genes: CPS_4505

20. 7-aminomethyl-7-carbaguanine:NADP+ oxidoreductase, EC 1.7.1.13
   3 H(+) + 7-cyano-7-deazaguanine + 2 NADPH <=> 7-ammoniomethyl-7-deazaguanine + 2 NADP(+)  (intracellular)
   Genes: CPS_3533 or MetaCyc_GI48_3533_MONOMER

21. GTP 8,9-hydrolase, EC 3.5.4.16
   H(+) + H2O + GTP <=> Formamidopyrimidine nucleoside triphosphate  (intracellular)
   Genes: CPS_2469 or CPS_2678 or CPS_2930

22. formamidopyrimidine nucleoside triphosphate amidohydrolase, EC 3.5.4.16
   H2O + Formamidopyrimidine nucleoside triphosphate <=> 2 H(+) + formate + triaminopyrimidine triphosphate  (intracellular)
   Genes: CPS_2469 or CPS_2678 or CPS_2930

23. 2,5-Diaminopyrimidine nucleoside triphosphate mutase, EC 3.5.4.16
   H(+) + triaminopyrimidine triphosphate <=> 2,5-Diamino-6-(5'-triphosphoryl-3',4'-trihydroxy-2'-oxopentyl)- amino-4-oxopyrimidine  (intracellular)
   Genes: CPS_2469 or CPS_2678 or CPS_2930

24. 2-Amino-4-hydroxy-6-(erythro-1,2,3-trihydroxypropyl) dihydropteridine triphosphate hydrolase, EC 3.5.4.16
   H(+) + H2O + 7,8-dihydroneopterin 3'-triphosphate(4-) <=> 2,5-Diamino-6-(5'-triphosphoryl-3',4'-trihydroxy-2'-oxopentyl)- amino-4-oxopyrimidine  (intracellular)
   Genes: CPS_2469 or CPS_2678 or CPS_2930

25. 7-carboxy-7-carbaguanine:ammonia ligase (ADP-forming), EC 6.3.4.20
   H(+) + H2O + 7-cyano-7-deazaguanine + ADP + phosphate <=> NH4(+) + ATP + 7-carboxy-7-deazaguanine  (intracellular)
   Genes: CPS_2885 or CPS_2937

26. 6-carboxy-5,6,7,8-tetrahydropterin ammonia-lyase, EC 4.3.99.3
   H(+) + 6-carboxy-5,6,7,8-tetrahydropterin <=> NH4(+) + 7-carboxy-7-deazaguanine  (intracellular)
   Genes: CPS_2883 or CPS_2947

27. 2-Amino-4-hydroxy-6-(erythro-1,2,3-trihydroxypropyl) dihydropteridine triphosphate phosphohydrolase (alkaline optimum), EC 3.1.3.1
   3 H2O + 7,8-dihydroneopterin 3'-triphosphate(4-) <=> 2 H(+) + 3 phosphate + 7,8-dihydroneopterin  (intracellular)
   Genes: CPS_1963 or CPS_3932 or CPS_3933 or CPS_4422

28. 2-amino-4-hydroxy-6-(erythro-1,2,3-trihydroxypropyl) dihydropteridine triphosphate lyase, EC 4.2.3.12
   H(+) + triphosphate(4-) + 6-pyruvoyl-5,6,7,8-tetrahydropterin <=> H(+) + 7,8-dihydroneopterin 3'-triphosphate(4-)  (intracellular)
   Genes: CPS_2933 or MetaCyc_GI48_2933_MONOMER

29. 7,8-dihydroneopterin 3'-triphosphate acetaldehyde-lyase (6-carboxy-5,6,7,8-tetrahydropterin and triphosphate-forming), EC 4.1.2.50
   H(+) + H2O + 7,8-dihydroneopterin 3'-triphosphate(4-) <=> 2 H(+) + 6-carboxy-5,6,7,8-tetrahydropterin + triphosphate(4-) + acetaldehyde  (intracellular)
   Genes: CPS_2933

Subsystem: Folate biosynthesis